824.5 (emmamglass/PATHGENN): Fructose and mannose metabolism
Organism: Campylobacter gracilis
6 reactions and 9 genes.
The model file names no subsystems; reactions are grouped by the subsystem or pathway that their identifiers have in BiGG, VMH, KEGG or MetaCyc, so a group may be only a fragment of its pathway.
Identifiers like ful:C4N20_04100 are KEGG genes, often of other species, which seem to stand in for this genome's matching genes.

1. Mannose-1-Phosphate Guanylyltransferase, EC 2.7.7.13
   D-Mannose1-phosphate + GTP => GDP-mannose + PPi  (cytosol)
   Genes: ful:C4N20_04100 or efu:HMPREF0351_11943 or cgra:CGRAC_0745

2. D-Allose-6-Phosphate Aldose-Ketose-Isomerase, EC 5.3.1.-
   D-Allose 6-phosphate <=> Allulose 6-phosphate  (cytosol)
   Genes: caj:CIG1485E_1213 or pcay:FRD00_24375

3. D-Glucitol:NAD+ 2-oxidoreductase, EC 1.1.1.124, 1.1.1.138, 1.1.1.14
   Sorbitol + NAD <=> D-Fructose + NADH + H+  (cytosol)
   Genes: eio:H9L01_00560

4. D-Mannose 6-phosphate 1,6-phosphomutase, EC 5.4.2.8
   D-Mannose1-phosphate <=> D-mannose-6-phosphate  (cytosol)
   Genes: cgra:CGRAC_1640

5. L-Fuculose-1-Phosphate Lactaldehyde-Lyase, EC 4.1.2.17
   L-Fuculose1-phosphate <=> L-Lactaldehyde + Glycerone-phosphate  (cytosol)
   Genes: cgra:CGRAC_1284

6. D-Fructose 1-phosphate D-glyceraldehyde-3-phosphate-lyase, EC 4.1.2.13
   D-fructose-1-phosphate <=> Glycerone-phosphate + D-Glyceraldehyde  (cytosol)
   Genes: cgra:CGRAC_0927

Genes: ful:C4N20_04100, efu:HMPREF0351_11943, cgra:CGRAC_0745, caj:CIG1485E_1213, pcay:FRD00_24375, eio:H9L01_00560, cgra:CGRAC_1640, cgra:CGRAC_1284, cgra:CGRAC_0927